SRR22360817_bin.27 (ParkinsonLab/Chicken_microbiome): Reactions with no subsystem (part 1 of 2)
Organism: an organism or community that the file does not name
412 reactions and 34 genes.

1. ATP phosphohydrolase (polar-amino-acid-importing), EC 3.6.3.21
   H2O [cytosol] + ATP [cytosol] + L-Glutamate [extracellular space] => Phosphate [cytosol] + H+ [cytosol] + ADP [cytosol] + L-Glutamate [cytosol]
   Genes: k141_46851_2447_1695

2. Bacterial Gram-negative biomass reaction
   34.9229 H2O + 40.1655 ATP + 0.00394667 CoA + 0.249808 L-Glutamate + 0.249808 L-Glutamine + 0.136423 UTP + 0.228825 L-Aspartate + 0.487626 L-Alanine + 0.581554 Glycine + 0.203371 GTP + 0.32575 L-Lysine + 0.228825 L-Asparagine + 0.126317 CTP + 0.00394667 TPP + 0.145888 L-Methionine + 0.0539586 L-Tryptophan + 0.175865 L-Phenylalanine + 0.00394667 NAD + 0.1309 L-Tyrosine + 0.00394667 NADP + 0.240815 L-Threonine + 0.0869334 L-Cysteine + 0.00394667 Tetrahydrofolate + 0.00394667 5-Methyltetrahydrofolate + 0.427672 L-Leucine + 0.0246833 dATP + 0.0899311 L-Histidine + 0.401692 L-Valine + 0.00394667 10-Formyltetrahydrofolate + 0.025486 dGTP + 0.275789 L-Isoleucine + 0.00729432 Sulfate + 0.00394667 Heme + 0.00729432 Mn2+ + 0.00729432 Zn2+ + 0.280785 L-Arginine + 0.00394667 Putrescine + 0.209839 L-Proline + 0.00729432 Co2+ + 0.00394667 Spermidine + 0.00729432 fe3 + 0.00394667 ACP + 0.00729432 Ca2+ + 0.00729432 Cu2+ + 0.00729432 Fe2+ + 0.00729432 K+ + 0.00394667 GSH + 0.00729432 Cl- + 0.00729432 Mg + 0.204843 L-Serine + 0.0246833 TTP + 0.025486 dCTP + 0.00394667 S-Adenosyl-L-methionine + 0.00394667 FAD + 0.00394667 Pyridoxal phosphate + 0.00394667 Riboflavin + 0.00394667 Calomide + 0.00394667 Siroheme + 0.0104045 Phosphatidylglycerol dioctadecanoyl + 0.0104045 Stearoylcardiolipin (B. subtilis) + 0.0104045 Diisoheptadecanoylphosphatidylglycerol + 0.0104045 Isoheptadecanoylcardiolipin (B. subtilis) + 0.0104045 Dianteisoheptadecanoylphosphatidylglycerol + 0.0104045 Anteisoheptadecanoylcardiolipin (B. subtilis) + 0.0104045 phosphatidylethanolamine dioctadecanoyl + 0.0104045 Dianteisoheptadecanoylphosphatidylethanolamine + 0.0104045 Diisoheptadecanoylphosphatidylethanolamine + 0.0137989 core oligosaccharide lipid A + 0.0137989 Bactoprenyl diphosphate + 0.0137989 Peptidoglycan polymer (n subunits) => 0.731926 PPi + 39.9927 Phosphate + 40 H+ + 40 ADP + 0.00394667 apo-ACP + 0.00394667 Dimethylbenzimidazole + 0.00394667 Cobinamide + 0.0137989 Peptidoglycan polymer (n-1 subunits) + Biomass  (cytosol)

3. Nicotinate-nucleotide:dimethylbenzimidazole phospho-D-ribosyltransferase, EC 2.4.2.21
   Nicotinate ribonucleotide + Dimethylbenzimidazole <=> H+ + Niacin + alpha-Ribazole 5'-phosphate  (cytosol)

4. alpha-ribazole 5-phosphate phosphatase, EC 3.1.3.73
   H2O + alpha-Ribazole 5'-phosphate => Phosphate + alpha-Ribazole  (cytosol)

5. Adenosylcobalamin 5'-phosphate synthase, EC 2.7.8.26
   alpha-Ribazole + Adenosylcobinamide-GDP <=> H+ + GMP + Calomide  (cytosol)

6. Guanosine 5'-monophosphate phosphohydrolase, EC 3.1.3.5
   H2O + GMP => Phosphate + Guanosine  (cytosol)

7. Guanosine ion-coupled transport
   H+ [extracellular space] + Guanosine [extracellular space] <=> H+ [cytosol] + Guanosine [cytosol]
   Genes: k141_144767_1597_119

8. transport of guanosine [extraorganism-cytosol](secondary symport)
   H+ [extracellular space] + Guanosine [periplasm] <=> H+ [cytosol] + Guanosine [cytosol]
   Genes: k141_144767_1597_119

9. ATP:cobinamide Cobeta-adenosyltransferase, EC 2.5.1.17
   ATP + Cobinamide <=> Triphosphate + Adenosyl cobinamide  (cytosol)

10. Adenosyl cobinamide kinase, EC 2.7.1.156
   ATP + Adenosyl cobinamide => H+ + ADP + Adenosyl cobinamide phosphate  (cytosol)

11. Adenosyl cobinamide phosphate guanyltransferase, EC 2.7.7.62
   GTP + Adenosyl cobinamide phosphate <=> PPi + Adenosylcobinamide-GDP  (cytosol)

12. CoA:apo-[acyl-carrier-protein] pantetheinephosphotransferase, EC 2.7.8.7
   CoA + apo-ACP <=> H+ + ACP + Adenosine 3-5-bisphosphate  (cytosol)

13. Adenosine 3',5'-bisphosphate 3'-phosphohydrolase, EC 3.1.3.7
   H2O + Adenosine 3-5-bisphosphate => Phosphate + AMP  (cytosol)

14. [Acyl-carrier-protein] acetyltransferase
   CoA + Myristoyl-ACP <=> ACP + Myristoyl-CoA  (cytosol)

15. myristoyl-CoA:acetylCoA C-myristoyltransferase, EC 2.3.1.16
   Acetyl-CoA + Myristoyl-CoA <=> CoA + 3-Oxopalmitoyl-CoA  (cytosol)

16. (S)-3-Hydroxyhexadecanoyl-CoA:NAD+ oxidoreductase, EC 1.1.1.35
   NAD + (S)-3-Hydroxyhexadecanoyl-CoA <=> H+ + NADH + 3-Oxopalmitoyl-CoA  (cytosol)

17. Malonyl-CoA:[acyl-carrier-protein] S-malonyltransferase, EC 2.3.1.85, 2.3.1.86
   ACP + Malonyl-CoA => CoA + Malonyl-acyl-carrierprotein-  (cytosol)

18. [Acyl-carrier-protein] acetyltransferase
   CoA + Dodecanoyl-ACP <=> ACP + Lauroyl-CoA  (cytosol)

19. Peptidoglycan subunit synthesis
   Undecaprenyl-diphospho-N-acetylmuramoyl--N-acetylglucosamine-L-ala-D-glu-meso-2-6-diaminopimeloyl-D-ala-D-ala + Peptidoglycan polymer (n-1 subunits) <=> Bactoprenyl diphosphate + Peptidoglycan polymer (n subunits)  (cytosol)

20. Undecaprenyl-diphosphate phosphohydrolase, EC 3.6.1.27
   H2O + Bactoprenyl diphosphate => Phosphate + 2 H+ + Undecaprenylphosphate  (cytosol)

21. ATP:L-glutamate 1-phosphotransferase, EC 2.7.2.13
   H+ + ATP + L-Glutamate <=> ADP + L-Glutamyl 1-phosphate  (cytosol)

22. glutamate racemase, EC 5.1.1.3
   L-Glutamate <=> D-Glutamate  (cytosol)

23. L-glutamine:D-fructose-6-phosphate isomerase (deaminating), EC 2.6.1.16, 5.3.1.19
   L-Glutamine + D-fructose-6-phosphate <=> L-Glutamate + D-Glucosamine phosphate  (cytosol)

24. L-Glutamate:L-cysteine gamma-ligase (ADP-forming), EC 6.3.2.2
   ATP + L-Glutamate + L-Cysteine => Phosphate + H+ + ADP + gamma-Glutamylcysteine  (cytosol)

25. gamma-L-Glutamyl-L-cysteine:glycine ligase (ADP-forming), EC 6.3.2.3
   ATP + Glycine + gamma-Glutamylcysteine => Phosphate + H+ + ADP + GSH  (cytosol)

26. D-Glucose-ABC transport, EC 7.5.2.-
   H2O [cytosol] + ATP [cytosol] + D-Glucose [extracellular space] => Phosphate [cytosol] + H+ [cytosol] + D-Glucose [cytosol] + ADP [cytosol]
   Genes: k141_144767_1597_131 or k141_204245_6405_5629 or k141_210039_7683_6652 or k141_88960_13956_13063

27. D-Glucose-1-phosphate:riboflavin 5'-phosphotransferase, EC 2.7.1.42
   Glucose-1-phosphate + Riboflavin <=> D-Glucose + FMN  (cytosol)

28. ATP:FMN adenylyltransferase, EC 2.7.7.2
   ATP + FMN <=> PPi + FAD  (cytosol)

29. Riboflavin-5-phosphate phosphohydrolase (acid optimum), EC 3.1.3.2
   H2O + FMN => Phosphate + Riboflavin  (cytosol)

30. Riboflavin permease
   Riboflavin [extracellular space] <=> Riboflavin [cytosol]

31. ATP phosphohydrolase (polar-amino-acid-importing), EC 3.6.3.21
   H2O [cytosol] + ATP [cytosol] + L-Lysine [extracellular space] => Phosphate [cytosol] + H+ [cytosol] + ADP [cytosol] + L-Lysine [cytosol]
   Genes: k141_46851_2447_1695

32. ATP phosphohydrolase (polar-amino-acid-importing), EC 3.6.3.21
   H2O [cytosol] + ATP [cytosol] + L-Aspartate [extracellular space] => Phosphate [cytosol] + H+ [cytosol] + ADP [cytosol] + L-Aspartate [cytosol]
   Genes: k141_46851_2447_1695

33. ATP:L-aspartate 4-phosphotransferase, EC 2.7.2.4
   ATP + L-Aspartate <=> ADP + 4-Phospho-L-aspartate  (cytosol)

34. L-Aspartate-4-semialdehyde:NADP+ oxidoreductase (phosphorylating), EC 1.2.1.11
   Phosphate + NADP + L-Aspartate4-semialdehyde <=> H+ + NADPH + 4-Phospho-L-aspartate  (cytosol)

35. Carbamoyl-phosphate:L-aspartate carbamoyltransferase, EC 2.1.3.2
   L-Aspartate + Carbamoylphosphate <=> Phosphate + H+ + N-Carbamoyl-L-aspartate  (cytosol)

36. (S)-Dihydroorotate amidohydrolase, EC 3.5.2.3
   H2O + S-Dihydroorotate <=> H+ + N-Carbamoyl-L-aspartate  (cytosol)

37. L-aspartate oxidase
   L-Aspartate + Glycerone-phosphate + FAD => 2 H2O + Phosphate + FADH2 + Quinolinate  (cytosol)

38. Nicotinate-nucleotide:pyrophosphate phosphoribosyltransferase (carboxylating), EC 2.4.2.19
   H+ + PRPP + Quinolinate => PPi + CO2 + Nicotinate ribonucleotide  (cytosol)

39. ATP:nicotinamide-nucleotide adenylyltransferase, EC 2.7.7.18
   ATP + Nicotinate ribonucleotide <=> PPi + Deamido-NAD  (cytosol)

40. deamido-NAD+:ammonia ligase (AMP-forming), EC 6.3.1.5, 6.3.5.1
   ATP + NH3 + Deamido-NAD => PPi + 2 H+ + AMP + NAD  (cytosol)

41. sulfate-transporting ATPase, EC 3.6.3.25
   H2O [cytosol] + ATP [cytosol] + Sulfate [extracellular space] => Phosphate [cytosol] + H+ [cytosol] + ADP [cytosol] + Sulfate [cytosol]

42. sulfate transport in via proton symport, EC 2.A.53.-.-
   Sulfate [extracellular space] + 2 H+ [extracellular space] <=> 2 H+ [cytosol] + Sulfate [cytosol]
   Genes: k141_72569_4339_5622

43. sulfate transport via sodium symport
   Sulfate [extracellular space] + 2 Na+ [extracellular space] <=> Sulfate [cytosol] + 2 Na+ [cytosol]
   Genes: k141_72569_4339_5622

44. ATP phosphohydrolase (polar-amino-acid-importing), EC 3.6.3.21, 3.A.1.3.-
   H2O [cytosol] + ATP [cytosol] + L-Arginine [extracellular space] => Phosphate [cytosol] + H+ [cytosol] + ADP [cytosol] + L-Arginine [cytosol]
   Genes: k141_46851_2447_1695

45. L-arginine carboxy-lyase (agmatine-forming), EC 4.1.1.19
   H+ + L-Arginine => CO2 + Agmatine  (cytosol)

46. Agmatine iminohydrolase, EC 3.5.3.12
   H2O + Agmatine => NH3 + N-Carbamoylputrescine  (cytosol)

47. Carbamoyl-phosphate:putrescine carbamoyltransferase, EC 2.1.3.6
   Putrescine + Carbamoylphosphate <=> Phosphate + H+ + N-Carbamoylputrescine  (cytosol)

48. ATP phosphohydrolase (polar-amino-acid-importing), EC 3.6.3.21, 7.4.2.1
   H2O [cytosol] + ATP [cytosol] + L-Glutamine [extracellular space] => Phosphate [cytosol] + H+ [cytosol] + ADP [cytosol] + L-Glutamine [cytosol]
   Genes: k141_46851_2447_1695

49. 5'-Phosphoribosylformylglycinamide:L-glutamine amido-ligase (ADP-forming), EC 6.3.5.3
   H2O + ATP + L-Glutamine + N-Formyl-GAR => Phosphate + H+ + ADP + L-Glutamate + 5'-Phosphoribosylformylglycinamidine  (cytosol)

50. 2-(Formamido)-N1-(5-phosphoribosyl)acetamidine cyclo-ligase (ADP-forming), EC 6.3.3.1
   ATP + 5'-Phosphoribosylformylglycinamidine => Phosphate + H+ + ADP + AIR  (cytosol)

51. 4-amino-2-methyl-5-phosphomethylpyrimidine synthetase
   H2O + NAD + AIR => 4 H+ + 2 Formate + NADH + 4-Amino-5-phosphomethyl-2-methylpyrimidine  (cytosol)

52. 5-formaminoimidazole-4-carboxamide-1-beta-D-ribofuranosyl 5'-monophosphate synthetase, EC 6.3.4.-, 6.3.4.23
   ATP + Formate + AICAR => Phosphate + ADP + FAICAR  (cytosol)

53. IMP 1,2-hydrolase (decyclizing), EC 2.1.2.3, 3.5.4.10
   H2O + IMP <=> FAICAR  (cytosol)

54. Formate Dehydrogenase (menaquinone-8: 2 protons), EC 1.2.2.1
   3 H+ [cytosol] + Formate [cytosol] + Menaquinone 8 [cytosol] => CO2 [cytosol] + 2 H+ [extracellular space] + Menaquinol 8 [cytosol]

55. protoporphyrinogen oxidase anaerobic
   ProtoporphyrinogenIX + 3 Menaquinone 8 <=> Protoporphyrin + 3 Menaquinol 8  (cytosol)

56. protoheme ferro-lyase (protoporphyrin-forming), EC 4.99.1.1
   Fe2+ + Protoporphyrin <=> 2 H+ + Heme  (cytosol)

57. heme-transporting ATPase, EC 3.6.3.41
   H2O [cytosol] + ATP [cytosol] + Heme [cytosol] => Phosphate [cytosol] + H+ [cytosol] + ADP [cytosol] + Heme [extracellular space]
   Genes: k141_96471_13240_14862

58. Heme transport via ABC system
   H2O [cytosol] + ATP [cytosol] + Heme [extracellular space] => Phosphate [cytosol] + H+ [cytosol] + ADP [cytosol] + Heme [cytosol]
   Genes: k141_96471_13240_14862

59. Formate oxidoreductase, EC 1.2.2.1
   2 Formate + NAD + 2 Oxidizedferredoxins-c0 => H+ + 2 CO2 + NADH + 2 Reducedferredoxins-c0  (cytosol)

60. RXN-9788
   2 Reducedferredoxins-c0 + a ThiI persulfide + Adenylated-ThiS-Proteins => AMP + 2 Oxidizedferredoxins-c0 + a [ThiI sulfur-carrier protein]-L-cysteine + C-terminal Gly-NH-CH(2)-C(O)SH residue  (cytosol)

61. Butyryl-CoA dehydrogenase (Etf complex), EC 1.3.1.109
   2 NADH + 2 Oxidizedferredoxins-c0 + Crotonyl-CoA => 2 NAD + Butyryl-CoA + 2 Reducedferredoxins-c0  (cytosol)

62. butanoyl-CoA:acetyl-CoA C-butanoyltransferase, EC 2.3.1.16
   Acetyl-CoA + Butyryl-CoA <=> CoA + 3-Oxohexanoyl-CoA  (cytosol)

63. (S)-Hydroxyhexanoyl-CoA:NAD+ oxidoreductase, EC 1.1.1.35
   NAD + (S)-Hydroxyhexanoyl-CoA <=> H+ + NADH + 3-Oxohexanoyl-CoA  (cytosol)

64. methylene tetrahydrofolate reductase (bifurcating)
   2 NAD + 5-Methyltetrahydrofolate + 2 Reducedferredoxins-c0 <=> 2 NADH + 5-10-Methylenetetrahydrofolate + 2 Oxidizedferredoxins-c0  (cytosol)

65. 5,10-methylenetetrahydrofolate,NADPH:dUMP C-methyltransferase, EC 2.1.1.148
   5-10-Methylenetetrahydrofolate + FADH2 + dUMP => H+ + Tetrahydrofolate + FAD + dTMP  (cytosol)

66. 5,6,7,8-Tetrahydrofolate:NAD+ oxidoreductase, EC 1.5.1.3, 1.5.1.4
   NAD + Tetrahydrofolate <=> H+ + NADH + Dihydrofolate  (cytosol)

67. 5-Methyltetrahydrofolate:Corrinoid Co-methyltransferase, EC 2.1.1.258
   H+ + 5-Methyltetrahydrofolate + Corrinoid <=> Tetrahydrofolate + Methylcorrinoid  (cytosol)

68. acetyl-CoA:corrinoid protein O-acetyltransferase, EC 2.3.1.169
   2 H+ + Acetyl-CoA + Corrinoid <=> CoA + CO + Methylcorrinoid  (cytosol)

69. CO transporter via diffusion
   H+ [extracellular space] + CO [cytosol] <=> H+ [cytosol] + CO [extracellular space]

70. ATP:dTMP phosphotransferase, EC 2.7.4.13, 2.7.4.12
   H+ + ATP + dTMP <=> ADP + dTDP  (cytosol)

71. ATP:dTDP phosphotransferase, EC 2.7.4.6
   ATP + dTDP <=> ADP + TTP  (cytosol)

72. dTTP:alpha-D-glucose-1-phosphate thymidylyltransferase, EC 2.7.7.24
   Glucose-1-phosphate + TTP <=> PPi + dTDPglucose  (cytosol)

73. dTDPglucose 4,6-hydro-lyase, EC 4.2.1.46
   dTDPglucose => H2O + dTDP-4-oxo-6-deoxy-D-glucose  (cytosol)

74. dTDP-6-deoxy-L-mannose:NADP+ 4-oxidoreductase (3,5-epimerizing), EC 1.1.1.-
   NADP + dTDP-rhamnose <=> H+ + NADPH + dTDP-4-oxo-6-deoxy-D-glucose  (cytosol)

75. RXN-9787, EC 2.8.1.7
   L-Cysteine + a [ThiI sulfur-carrier protein]-L-cysteine => L-Alanine + a ThiI persulfide  (cytosol)

76. Alanine-Sodium symporter
   L-Alanine [extracellular space] + Na+ [extracellular space] <=> L-Alanine [cytosol] + Na+ [cytosol]
   Genes: k141_61051_7081_8307

77. L-alanine transport in via proton symport
   H+ [extracellular space] + L-Alanine [extracellular space] <=> H+ [cytosol] + L-Alanine [cytosol]
   Genes: k141_61051_7081_8307

78. UDP-N-acetylmuramate:L-alanine ligase (ADP-forming), EC 6.3.2.8
   ATP + L-Alanine + UDP-MurNAc => Phosphate + H+ + ADP + UDP-N-acetylmuramoyl-L-alanine  (cytosol)

79. thiazole synthase, EC 2.8.1.10
   1-deoxy-D-xylulose5-phosphate + C-terminal Gly-NH-CH(2)-C(O)SH residue + Iminoglycine => 2 H2O + (2R,5Z)-4-methyl-5-[2-(phosphonatooxy)ethylidene]-2,5-dihydro-1,3-thiazole-2-carboxylate + C-terminal Gly-Gly residue  (cytosol)

80. 2-(2-carboxy-4-methylthiazol-5-yl)ethyl phosphate isomerase, EC 5.3.99.10
   (2R,5Z)-4-methyl-5-[2-(phosphonatooxy)ethylidene]-2,5-dihydro-1,3-thiazole-2-carboxylate => 2-(2-Carboxy-4-methylthiazol-5-yl)ethyl phosphate  (cytosol)

81. thiamine-phosphate diphosphorylase, EC 2.5.1.3
   H+ + 4-Amino-2-methyl-5-diphosphomethylpyrimidine + 2-(2-Carboxy-4-methylthiazol-5-yl)ethyl phosphate => PPi + CO2 + Thiamine phosphate  (cytosol)

82. ATP:thiamin-phosphate phosphotransferase, EC 2.7.4.16
   H+ + ATP + Thiamine phosphate => ADP + TPP  (cytosol)

83. thiamin monophosphate phosphohydrolase, EC 3.1.3.2
   H2O + Thiamine phosphate => Phosphate + Thiamin  (cytosol)

84. Thiamine transporter
   H+ [extracellular space] + Thiamin [extracellular space] <=> H+ [cytosol] + Thiamin [cytosol]

85. ATP:[ThiS] adenylyltransferase, EC 2.7.7.73, 2.7.7.M15
   ATP + C-terminal Gly-Gly residue => PPi + Adenylated-ThiS-Proteins  (cytosol)

86. Anaerobic Adenosine desoxribonucleotide-triphosphate reductase
   H+ + ATP + Formate => H2O + CO2 + dATP  (cytosol)

87. ribose-phosphate pyrophosphokinase
   dATP + ribose-5-phosphate <=> H+ + PRPP + dAMP  (cytosol)

88. Orotidine-5'-phosphate:diphosphate phospho-alpha-D-ribosyl-transferase, EC 2.4.2.10
   PRPP + Orotate => PPi + H+ + Orotidylic acid  (cytosol)

89. orotidine-5'-phosphate carboxy-lyase (UMP-forming), EC 4.1.1.23
   H+ + Orotidylic acid => CO2 + UMP  (cytosol)

90. Uridine 5'-monophosphate phosphohydrolase, EC 3.1.3.5
   H2O + UMP => Phosphate + Uridine  (cytosol)

91. ATP:dAMP phosphotransferase, EC 2.7.4.13, 2.7.4.11
   H+ + ATP + dAMP <=> ADP + dADP  (cytosol)

92. 2'-Deoxyadenosine 5'-monophosphate phosphohydrolase, EC 3.1.3.5
   H2O + dAMP => Phosphate + Deoxyadenosine  (cytosol)

93. Deoxyadenosine aminohydrolase, EC 3.5.4.4
   H2O + H+ + Deoxyadenosine => NH3 + Deoxyinosine  (cytosol)

94. Anaerobic Cytosine desoxribonucleotide-triphosphate reductase
   H+ + Formate + CTP => H2O + CO2 + dCTP  (cytosol)

95. Anaerobic Guanine desoxribonucleotide-triphosphate reductase
   H+ + Formate + GTP => H2O + CO2 + dGTP  (cytosol)

96. ATP:4-amino-2-methyl-5-phosphomethylpyrimidine phosphotransferase, EC 2.7.4.7
   H+ + ATP + 4-Amino-5-phosphomethyl-2-methylpyrimidine <=> ADP + 4-Amino-2-methyl-5-diphosphomethylpyrimidine  (cytosol)

97. phosphoribosylaminoimidazole carboxylase (ATP-dependent)
   H2O + CO2 + ATP + AIR => Phosphate + 2 H+ + ADP + 5'-Phosphoribosyl-4-carboxy-5-aminoimidazole  (cytosol)

98. Pyridoxal 5-phosphate synthase, EC 4.3.3.6
   L-Glutamine + Glyceraldehyde3-phosphate + D-Ribulose5-phosphate => 3 H2O + Phosphate + H+ + L-Glutamate + Pyridoxal phosphate  (cytosol)

99. L-glutamine reversible transport via proton symport
   L-Glutamine [extracellular space] + H+ [extracellular space] <=> H+ [cytosol] + L-Glutamine [cytosol]

100. ornithine transport via ABC system, EC 3.6.3.21
   H2O [cytosol] + ATP [cytosol] + Ornithine [extracellular space] => Phosphate [cytosol] + H+ [cytosol] + ADP [cytosol] + Ornithine [cytosol]
   Genes: k141_46851_2447_1695

101. choline transport via ABC system
   H2O [cytosol] + ATP [cytosol] + Choline [extracellular space] => Phosphate [cytosol] + H+ [cytosol] + ADP [cytosol] + Choline [cytosol]
   Genes: k141_204245_6405_5629

102. choline dehydrogenase, EC 1.1.1.1
   NAD + Choline => H+ + NADH + Betaine aldehyde  (cytosol)

103. CHLREDRAFT 140509 hypothetical protein  [SP:A8JHB7 CHLRE], EC 1.1.99.1
   H2O + FAD + Betaine aldehyde => FADH2 + BET  (cytosol)

104. S-adenosyl-L-methionine:N,N-dimethylglycine N-methyltransferase, EC 2.1.1.-, 2.1.1.157, 2.1.1.161
   H+ + S-Adenosyl-homocysteine + BET => S-Adenosyl-L-methionine + Dimethylglycine  (cytosol)

105. S-Adenosyl-L-methionine:glycine N-methyltransferase, EC 2.1.1.20
   Glycine + S-Adenosyl-L-methionine <=> H+ + S-Adenosyl-homocysteine + Sarcosine  (cytosol)

106. S-Adenosyl-L-methionine:uroporphyrin-III C-methyltransferase, EC 2.1.1.107
   2 S-Adenosyl-L-methionine + UroporphyrinogenIII <=> H+ + 2 S-Adenosyl-homocysteine + Precorrin 2  (cytosol)

107. sirohydrochlorin dehydrogenase
   NADP + Precorrin 2 <=> 2 H+ + NADPH + Sirohydrochlorin  (cytosol)

108. sirohydrochlorin ferrochelatase
   Fe2+ + Sirohydrochlorin <=> 2 H+ + Siroheme  (cytosol)

109. dimethylglycine dehydrogenase, EC 1.5.99.2
   H2O + H+ + FAD + Dimethylglycine <=> Formaldehyde + Sarcosine + FADH2  (cytosol)

110. formaldehyde transport via diffusion (extracellular to periplasm)
   Formaldehyde [cytosol] <=> Formaldehyde [extracellular space]

111. methanol:NAD+ oxidoreductase, EC 1.1.1.244
   NAD + Methanol <=> H+ + NADH + Formaldehyde  (cytosol)

112. coproporphyrinogen-III:S-adenosyl-L-methionine oxidoreductase(decarboxylating), EC 1.3.98.3, 1.3.99.22
   2 S-Adenosyl-L-methionine + CoproporphyrinogenIII => 2 CO2 + 2 L-Methionine + ProtoporphyrinogenIX + 2 5'-Deoxyadenosine  (cytosol)

113. ATP:L-methionine S-adenosyltransferase, EC 2.5.1.6
   H2O + ATP + L-Methionine => PPi + Phosphate + H+ + S-Adenosyl-L-methionine  (cytosol)

114. 2-iminoacetate synthase
   L-Tyrosine + NADPH + S-Adenosyl-L-methionine => H+ + L-Methionine + NADP + p-Cresol + 5'-Deoxyadenosine + Iminoglycine  (cytosol)

115. L-methionine reversible transport via proton symport
   H+ [extracellular space] + L-Methionine [extracellular space] <=> H+ [cytosol] + L-Methionine [cytosol]

116. 5-deoxyadenosine phosphorylase, EC 2.4.2.28
   Phosphate + 5'-Deoxyadenosine => Adenine + 5-Deoxyribose-1-phosphate  (cytosol)

117. Adenosine:phosphate alpha-D-ribosyltransferase, EC 2.4.2.1
   Phosphate + Adenosine <=> Adenine + Ribose 1-phosphate  (cytosol)

118. D-Ribose 1,5-phosphomutase, EC 5.4.2.2, 2.7.5.1
   Ribose 1-phosphate <=> ribose-5-phosphate  (cytosol)

119. Sedoheptulose-7-phosphate:D-glyceraldehyde-3-phosphate glycolaldehyde transferase, EC 2.2.1.1
   Glyceraldehyde3-phosphate + Sedoheptulose7-phosphate <=> D-Xylulose5-phosphate + ribose-5-phosphate  (cytosol)

120. ATP:D-ribose-5-phosphate diphosphotransferase, EC 2.7.6.1
   ATP + ribose-5-phosphate => H+ + AMP + PRPP  (cytosol)

121. D-Ribulose-5-phosphate 3-epimerase, EC 5.1.3.1
   D-Ribulose5-phosphate <=> D-Xylulose5-phosphate  (cytosol)

122. Sedoheptulose-7-phosphate:D-glyceraldehyde-3-phosphate glycolaldehyde transferase, EC 2.2.1.1
   Glyceraldehyde3-phosphate + Sedoheptulose7-phosphate <=> D-Xylulose5-phosphate + alpha-D-Ribose 5-phosphate  (cytosol)

123. D-ribose-5-phosphate aldose-ketose-isomerase, EC 5.3.1.6
   alpha-D-Ribose 5-phosphate <=> D-Ribulose5-phosphate  (cytosol)

124. S-methyl-5-thioribose-1-phosphate isomerase
   5-Deoxyribose-1-phosphate <=> 5-deoxy-D-ribulose-1-phosphate-c0  (cytosol)

125. 5-deoxyribulose-1-phosphate aldolase, EC 4.1.2.62
   5-deoxy-D-ribulose-1-phosphate-c0 <=> Acetaldehyde + Glycerone-phosphate  (cytosol)

126. acetaldehyde transport via diffusion (extracellular to periplasm)
   Acetaldehyde [cytosol] <=> Acetaldehyde [extracellular space]

127. aldehyde dehydrogenase, putative / antiquitin, putative, EC 1.2.1.3, 1.1.1.70
   H2O + NADP + Acetaldehyde => 2 H+ + Acetate + NADPH  (cytosol)

128. acetate reversible transport via proton symport, EC 2.A.1.13.-
   H+ [extracellular space] + Acetate [extracellular space] <=> H+ [cytosol] + Acetate [cytosol]

129. UDP-3-O-[(3R)-3-hydroxymyristoyl]-N-acetylglucosamine amidohydrolase, EC 3.5.1.108
   H2O + UDP-3-O-(beta-hydroxymyristoyl)-N-acetylglucosamine <=> Acetate + UDP-3-O-(beta-hydroxymyristoyl)-D-glucosamine  (cytosol)

130. (3R)-3-hydroxymyristoyl-[acyl-carrier protein]:UDP-3-O-[(3R)-3-hydroxymyristoyl]-alpha-D-glucosamine N-acetyltransferase, EC 2.3.1.191
   UDP-3-O-(beta-hydroxymyristoyl)-D-glucosamine + HMA => H+ + ACP + UDP-2,3-bis(3-hydroxytetradecanoyl)glucosamine  (cytosol)

131. UDP-2,3-bis[(3R)-3-hydroxymyristoyl]-alpha-D-glucosamine 2,3-bis[(3R)-3-hydroxymyristoyl]-beta-D-glucosaminyl 1-phosphate phosphohydrolase, EC 3.6.1.54
   H2O + UDP-2,3-bis(3-hydroxytetradecanoyl)glucosamine => 2 H+ + UMP + Lipid X  (cytosol)

132. UDP-2,3-bis(3-hydroxytetradecanoyl)glucosamine:2,3-bis-(3-hydroxytetradecanoyl)-alpha-D-glucosaminyl-1-phosphate 2,3-bis(3-hydroxytetradecanoyl)-glucosaminyltransferase, EC 2.4.1.182
   UDP-2,3-bis(3-hydroxytetradecanoyl)glucosamine + Lipid X <=> UDP + Lipid A disaccharide  (cytosol)

133. ATP:2,3,2',3'-tetrakis(3-hydroxytetradecanoyl)-D-glucosaminyl-beta-D-1,6-glucosaminyl-alpha-phosphate 4-O'-phosphotransferase, EC 2.7.1.130
   ATP + Lipid A disaccharide => H+ + ADP + Lipid IV(A)  (cytosol)

134. CMP-3-deoxy-D-manno-oct-2-ulosonate:lipid IVA 3-deoxy-D-manno-oct-2-ulosonate transferase, EC 2.4.99.12
   CMP-KDO + Lipid IV(A) => H+ + CMP + KDO-lipid IV(A)  (cytosol)

135. CMP-3-deoxy-D-manno-oct-2-ulosonate:(KDO)-lipid IVA 3-deoxy-D-manno-oct-2-ulosonate transferase, EC 2.4.99.13
   CMP-KDO + KDO-lipid IV(A) => H+ + CMP + kdo2-lipid iva  (cytosol)

136. Endotoxin Synthesis (lauroyl transferase), EC 2.3.1.-, 2.3.1.241
   Dodecanoyl-ACP + kdo2-lipid iva => ACP + Lauroyl-KDO2-lipid IV(A)  (cytosol)

137. Endotoxin Synthesis (myristoyl transferase), EC 2.3.1.-
   Myristoyl-ACP + Lauroyl-KDO2-lipid IV(A) => ACP + kdo2-lipid a  (cytosol)

138. heptosyltransferase I (LPS core synthesis), EC 2.4.-.-
   ADP-L-glycero-D-manno-heptose + kdo2-lipid a => ADP + heptosyl-kdo2-lipidA  (cytosol)

139. heptosyltransferase II (LPS core synthesis), EC 2.-.-.-
   ADP-L-glycero-D-manno-heptose + heptosyl-kdo2-lipidA <=> ADP + heptosyl-heptosyl-kdo2-lipidA  (cytosol)

140. LPS heptose kinase I (LPS core synthesis)
   ATP + heptosyl-heptosyl-kdo2-lipidA => H+ + ADP + phospho-heptosyl-heptosyl-kdo2-lipidA  (cytosol)

141. heptosyltransferase III (LPS core synthesis)
   ADP-L-glycero-D-manno-heptose + phospho-heptosyl-heptosyl-kdo2-lipidA <=> ADP + heptosyl-phospho-heptosyl-heptosyl-kdo2-lipidA  (cytosol)

142. LPS heptose kinase II (LPS core synthesis)
   ATP + heptosyl-phospho-heptosyl-heptosyl-kdo2-lipidA => H+ + ADP + phospho-heptosyl-phospho-heptosyl-heptosyl-kdo2-lipidA  (cytosol)

143. 3-deoxy-D-manno-octulosonic acid transferase III (LPS core biosynthesis)
   CMP-KDO + phospho-heptosyl-phospho-heptosyl-heptosyl-kdo2-lipidA => H+ + CMP + kdo-phospho-heptosyl-phospho-heptosyl-heptosyl-kdo2-lipidA  (cytosol)

144. rhamnosyltransferase I (LPS core biosynthesis)
   4 H+ + kdo-phospho-heptosyl-phospho-heptosyl-heptosyl-kdo2-lipidA + dTDP-rhamnose => dTDP + inner core oligosaccharide lipid A  (cytosol)

145. glucosyltransferase I (LPS core synthesis)
   UDP-glucose + inner core oligosaccharide lipid A => 4 H+ + UDP + glucosyl-inner core oligosaccharide lipid A  (cytosol)

146. galactosyltransferase I (LPS core synthesis)
   UDP-glucose + glucosyl-inner core oligosaccharide lipid A <=> UDP + galactosyl-glucosyl-inner core oligosaccharide lipid A  (cytosol)

147. glucosyltransferase II (LPS core synthesis)
   UDP-glucose + galactosyl-glucosyl-inner core oligosaccharide lipid A <=> UDP + glucosyl-galactosyl-glucosyl-inner core oligosaccharide lipid A  (cytosol)

148. glucosyltransferase III (LPS core synthesis)
   UDP-glucose + glucosyl-galactosyl-glucosyl-inner core oligosaccharide lipid A <=> UDP + glucosyl-glucosyl-galactosyl-glucosyl-inner core oligosaccharide lipid A  (cytosol)

149. heptosyltransferase IV (LPS core synthesis)
   ADP-L-glycero-D-manno-heptose + glucosyl-glucosyl-galactosyl-glucosyl-inner core oligosaccharide lipid A <=> ADP + core oligosaccharide lipid A  (cytosol)

150. sn-Glycerol-3-phosphate:NAD+ 2-oxidoreductase, EC 1.1.1.94
   H+ + NADH + Glycerone-phosphate => NAD + Glycerol-3-phosphate  (cytosol)

151. Phosphatidylglycerol synthase (n-C18:0), EC 2.7.8.5
   Glycerol-3-phosphate + CDP-1,2-dioctadecanoylglycerol => CMP + Phosphatidylglycerophosphate dioctadecanoyl  (cytosol)

152. phosphatidylglycerol phosphate phosphatase (n-C18:0), EC 3.1.3.27
   H2O + Phosphatidylglycerophosphate dioctadecanoyl => Phosphate + H+ + Phosphatidylglycerol dioctadecanoyl  (cytosol)

153. stearoyl-cardiolipin synthase
   2 Phosphatidylglycerol dioctadecanoyl <=> Glycerol + Stearoylcardiolipin (B. subtilis)  (cytosol)

154. isoheptadecanoyl-cardiolipin synthase
   2 Diisoheptadecanoylphosphatidylglycerol <=> Glycerol + Isoheptadecanoylcardiolipin (B. subtilis)  (cytosol)

155. anteisoheptadecanoyl-cardiolipin synthase
   2 Dianteisoheptadecanoylphosphatidylglycerol <=> Glycerol + Anteisoheptadecanoylcardiolipin (B. subtilis)  (cytosol)

156. acyl-CoA:sn-glycerol-3-phosphate 1-O-acyltransferase, EC 2.3.1.15
   Glycerol-3-phosphate + strcoa => CoA + 1-octadecanoyl-sn-glycerol 3-phosphate  (cytosol)

157. stearoyl-1-acylglycerol-3-phosphate O-acyltransferase, EC 2.3.1.51
   H+ + strcoa + 1-octadecanoyl-sn-glycerol 3-phosphate => CoA + 1,2-dioctadecanoyl-sn-glycerol 3-phosphate  (cytosol)

158. CDP-diacylglycerol synthetase (n-C18:0), EC 2.7.7.41
   CTP + 1,2-dioctadecanoyl-sn-glycerol 3-phosphate => PPi + H+ + CDP-1,2-dioctadecanoylglycerol  (cytosol)

159. Phosphatidylserine syntase (n-C18:0), EC 2.7.8.8
   L-Serine + CDP-1,2-dioctadecanoylglycerol => 2 H+ + CMP + phosphatidylserine dioctadecanoyl  (cytosol)

160. Phosphatidylserine decarboxylase (n-C18:0), EC 4.1.1.65
   2 H+ + phosphatidylserine dioctadecanoyl => CO2 + phosphatidylethanolamine dioctadecanoyl  (cytosol)

161. isoheptadecanoyl-glycerol-3-phosphate O-acyltransferase, EC 2.3.1.15
   Glycerol-3-phosphate + fa11coa => CoA + 1-isoheptadecanoyl-sn-glycerol 3-phosphate  (cytosol)

162. isoheptadecanoyl-1-acylglycerol-3-phosphate O-acyltransferase, EC 2.3.1.51
   fa11coa + 1-isoheptadecanoyl-sn-glycerol 3-phosphate => H+ + CoA + 1,2-diisoheptadecanoyl-sn-glycerol 3-phosphate  (cytosol)

163. isoheptadecanoyl-phosphatidate cytidylyltransferase, EC 2.7.7.41
   CTP + 1,2-diisoheptadecanoyl-sn-glycerol 3-phosphate <=> PPi + H+ + CDP-1,2-diisoheptadecanoylglycerol  (cytosol)

164. isoheptadecanoyl-CDPdiacylglycerol-serine O-phosphatidyltransferase, EC 2.7.8.8
   L-Serine + CDP-1,2-diisoheptadecanoylglycerol => 2 H+ + CMP + Diisoheptadecanoylphosphatidylserine  (cytosol)

165. isoheptadecanoyl-phosphatidylserine decarboxylase, EC 4.1.1.65
   2 H+ + Diisoheptadecanoylphosphatidylserine <=> CO2 + Diisoheptadecanoylphosphatidylethanolamine  (cytosol)

166. isoheptadecanoyl-CDPdiacylglycerol:sn-glycerol-3-phosphate 3-phosphatidyltransferase, EC 2.7.8.5
   Glycerol-3-phosphate + CDP-1,2-diisoheptadecanoylglycerol <=> CMP + Diisoheptadecanoylphosphatidylglycerophosphate  (cytosol)

167. isoheptadecanoyl-Phosphatidylglycerophosphate phosphohydrolase, EC 3.1.3.27
   H2O + Diisoheptadecanoylphosphatidylglycerophosphate => Phosphate + H+ + Diisoheptadecanoylphosphatidylglycerol  (cytosol)

168. anteisoheptadecanoyl-glycerol-3-phosphate O-acyltransferase, EC 2.3.1.15
   Glycerol-3-phosphate + fa12coa => CoA + 1-anteisoheptadecanoyl-sn-glycerol 3-phosphate  (cytosol)

169. anteisoheptadecanoyl-1-acylglycerol-3-phosphate O-acyltransferase, EC 2.3.1.51
   fa12coa + 1-anteisoheptadecanoyl-sn-glycerol 3-phosphate => H+ + CoA + 1,2-dianteisoheptadecanoyl-sn-glycerol 3-phosphate  (cytosol)

170. anteisoheptadecanoyl-phosphatidate cytidylyltransferase, EC 2.7.7.41
   CTP + 1,2-dianteisoheptadecanoyl-sn-glycerol 3-phosphate <=> PPi + H+ + CDP-1,2-dianteisoheptadecanoylglycerol  (cytosol)

171. anteisoheptadecanoyl-CDPdiacylglycerol-serine O-phosphatidyltransferase, EC 2.7.8.8
   L-Serine + CDP-1,2-dianteisoheptadecanoylglycerol => 2 H+ + CMP + Dianteisoheptadecanoylphosphatidylserine  (cytosol)

172. anteisoheptadecanoyl-phosphatidylserine decarboxylase, EC 4.1.1.65
   2 H+ + Dianteisoheptadecanoylphosphatidylserine <=> CO2 + Dianteisoheptadecanoylphosphatidylethanolamine  (cytosol)

173. anteisoheptadecanoyl-CDPdiacylglycerol:sn-glycerol-3-phosphate 3-phosphatidyltransferase, EC 2.7.8.5
   Glycerol-3-phosphate + CDP-1,2-dianteisoheptadecanoylglycerol <=> CMP + Dianteisoheptadecanoylphosphatidylglycerophosphate  (cytosol)

174. anteisoheptadecanoyl-Phosphatidylglycerophosphate phosphohydrolase, EC 3.1.3.27
   H2O + Dianteisoheptadecanoylphosphatidylglycerophosphate => Phosphate + H+ + Dianteisoheptadecanoylphosphatidylglycerol  (cytosol)

175. sn-glycerol-3-phosphate phosphohydrolase, EC 3.1.3.21
   H2O + Glycerol-3-phosphate => Phosphate + Glycerol  (cytosol)

176. protoporphyrinogen oxidase (anaerobic), EC 1.3.3.4
   3 Fumarate + ProtoporphyrinogenIX => 3 Succinate + Protoporphyrin  (cytosol)

177. Transport of succinate, extracellular, EC 2.A.56.-.-
   2 H+ [extracellular space] + Succinate [extracellular space] <=> 2 H+ [cytosol] + Succinate [cytosol]

178. D-galactose transport via ABC system
   H2O [cytosol] + ATP [cytosol] + Galactose [extracellular space] => Phosphate [cytosol] + H+ [cytosol] + ADP [cytosol] + Galactose [cytosol]
   Genes: k141_144767_1597_131 or k141_88960_13956_13063

179. putrescine transport via ABC system, EC 3.6.3.31
   H2O [cytosol] + ATP [cytosol] + Putrescine [extracellular space] => Phosphate [cytosol] + H+ [cytosol] + ADP [cytosol] + Putrescine [cytosol]
   Genes: k141_210039_7683_6652

180. carboxyspermidine:NADP+ oxidoreductase, EC 1.5.1.-, 1.5.1.43
   H+ + NADPH + L-Aspartate4-semialdehyde + Putrescine <=> H2O + NADP + (2S)-2-amino-5-[(3-aminopropyl)amino]pentanoate  (cytosol)

181. carboxyspermidine carboxy-lyase (spermidine-forming), EC 4.1.1.-, 4.1.1.96
   H+ + (2S)-2-amino-5-[(3-aminopropyl)amino]pentanoate => CO2 + Spermidine  (cytosol)

182. ATP phosphohydrolase (polar-amino-acid-importing), EC 3.6.3.21
   H2O [cytosol] + ATP [cytosol] + L-Histidine [extracellular space] => Phosphate [cytosol] + H+ [cytosol] + ADP [cytosol] + L-Histidine [cytosol]
   Genes: k141_46851_2447_1695

183. nonpolar-amino-acid-transporting ATPase, EC 3.6.3.22
   H2O [cytosol] + ATP [cytosol] + L-Proline [extracellular space] => Phosphate [cytosol] + H+ [cytosol] + ADP [cytosol] + L-Proline [cytosol]
   Genes: k141_46851_2447_1695

184. D-xylose transport via ABC system
   H2O [cytosol] + ATP [cytosol] + Xylose [extracellular space] => Phosphate [cytosol] + H+ [cytosol] + ADP [cytosol] + Xylose [cytosol]
   Genes: k141_144767_1597_131 or k141_204245_6405_5629 or k141_210039_7668_6619 or k141_88960_13956_13063

185. nonpolar-amino-acid-transporting ATPase, EC 3.6.3.22
   H2O [cytosol] + ATP [cytosol] + L-Valine [extracellular space] => Phosphate [cytosol] + H+ [cytosol] + ADP [cytosol] + L-Valine [cytosol]
   Genes: k141_46851_2447_1695

186. ATP phosphohydrolase (polar-amino-acid-importing), EC 3.6.3.21
   H2O [cytosol] + ATP [cytosol] + L-Threonine [extracellular space] => Phosphate [cytosol] + H+ [cytosol] + ADP [cytosol] + L-Threonine [cytosol]
   Genes: k141_46851_2447_1695

187. THRt2
   L-Threonine [extracellular space] + H+ [extracellular space] <=> H+ [cytosol] + L-Threonine [cytosol]

188. L-arabinose transport via ABC system
   H2O [cytosol] + ATP [cytosol] + L-Arabinose [extracellular space] => Phosphate [cytosol] + H+ [cytosol] + ADP [cytosol] + L-Arabinose [cytosol]
   Genes: k141_144767_1597_131 or k141_210039_7683_6652 or k141_88960_13956_13063

189. spermidine transport via ABC system, EC 3.6.3.31
   H2O [cytosol] + ATP [cytosol] + Spermidine [extracellular space] => Phosphate [cytosol] + H+ [cytosol] + ADP [cytosol] + Spermidine [cytosol]
   Genes: k141_210039_7683_6652

190. thiosulfate transport via ABC system, EC 3.6.3.25, 7.3.2.d
   H2O [cytosol] + ATP [cytosol] + H2S2O3 [extracellular space] => Phosphate [cytosol] + H+ [cytosol] + ADP [cytosol] + H2S2O3 [cytosol]

191. Transport of cytidine, extracellular
   H+ [extracellular space] + Cytidine [extracellular space] <=> H+ [cytosol] + Cytidine [cytosol]
   Genes: k141_144767_1627_95

192. cytidine transport in via sodium symport
   Cytidine [extracellular space] + Na+ [extracellular space] <=> Cytidine [cytosol] + Na+ [cytosol]
   Genes: k141_144767_1627_95

193. Transport of citrate, extracellular, EC 2.A.1.6.-
   3 H+ [extracellular space] + Citrate [extracellular space] <=> 3 H+ [cytosol] + Citrate [cytosol]
   Genes: k141_167212_886_2232

194. transport of citrate [extraorganism-cytosol](secondary symport)
   H+ [extracellular space] + Citrate [periplasm] <=> H+ [cytosol] + Citrate [cytosol]
   Genes: k141_167212_886_2232

195. Biotin ABC transporter
   H2O [cytosol] + ATP [cytosol] + BIOT [extracellular space] => Phosphate [cytosol] + H+ [cytosol] + ADP [cytosol] + BIOT [cytosol]
   Genes: k141_78516_873_1667